A KEGG organism pathway
Organism: Chryseobacterium sp. C-71 (Prokaryotes > Bacteria > Bacteroidota > Chryseobacterium)
Genes are placed on KEGG's reference pathway by orthology. The organism may not use every step.

[Reaction sequence 1]
(1) Acetyl-[acyl-carrier protein] + Malonyl-[acyl-carrier protein] => Acetoacetyl-[acp]. Acetyl-[acyl-carrier protein] + Malonyl-[acyl-carrier protein] <=> Acetoacetyl-[acp] + CO2 + Acyl-carrier protein (R04355, EC 2.3.1.179, 2.3.1.41). Catalysed by 3-oxoacyl-[acyl-carrier-protein] synthase I: LNP04_09660; 3-oxoacyl-[acyl-carrier-protein] synthase II: fabF (LNP04_08510), LNP04_09600, fabF (LNP04_12405).
(2) Acetoacetyl-[acp] => (3R)-3-Hydroxybutanoyl-[acyl-carrier protein]. (3R)-3-Hydroxybutanoyl-[acyl-carrier protein] + NADP+ <=> Acetoacetyl-[acp] + NADPH + H+ (R04533, EC 1.1.1.100). Catalysed by 3-oxoacyl-[acyl-carrier protein] reductase: fabG (LNP04_09665), fabG (LNP04_11320), LNP04_11435.
(3) (3R)-3-Hydroxybutanoyl-[acyl-carrier protein] => But-2-enoyl-[acyl-carrier protein]. (3R)-3-Hydroxybutanoyl-[acyl-carrier protein] <=> But-2-enoyl-[acyl-carrier protein] + H2O (R04428, EC 4.2.1.59). Catalysed by 3-hydroxyacyl-[acyl-carrier-protein] dehydratase: LNP04_09625; UDP-3-O-[3-hydroxymyristoyl] N-acetylglucosamine deacetylase / 3-hydroxyacyl-[acyl-carrier-protein] dehydratase: LNP04_06255.
(4) But-2-enoyl-[acyl-carrier protein] => Butyryl-[acp]. Butyryl-[acp] + NAD+ <=> But-2-enoyl-[acyl-carrier protein] + NADH + H+ (R04429, EC 1.3.1.9). Catalysed by enoyl-[acyl-carrier protein] reductase I: LNP04_01570; enoyl-[acyl-carrier protein] reductase II: LNP04_05185. Alternatively: Butyryl-[acp] + NADP+ <=> But-2-enoyl-[acyl-carrier protein] + NADPH + H+ (R04430, EC 1.3.1.10). Catalysed by enoyl-[acyl-carrier protein] reductase I: LNP04_01570.
(5) Butyryl-[acp] + Malonyl-[acyl-carrier protein] => 3-Oxohexanoyl-[acp]. Butyryl-[acp] + Malonyl-[acyl-carrier protein] <=> 3-Oxohexanoyl-[acp] + CO2 + Acyl-carrier protein (R04952, EC 2.3.1.179, 2.3.1.41). Catalysed by 3-oxoacyl-[acyl-carrier-protein] synthase I: LNP04_09660; 3-oxoacyl-[acyl-carrier-protein] synthase II: fabF, LNP04_09600.
(6) 3-Oxohexanoyl-[acp] => (3R)-3-Hydroxyhexanoyl-[acyl-carrier protein]. (3R)-3-Hydroxyhexanoyl-[acyl-carrier protein] + NADP+ <=> 3-Oxohexanoyl-[acp] + NADPH + H+ (R04953, EC 1.1.1.100). Catalysed by 3-oxoacyl-[acyl-carrier protein] reductase: fabG, LNP04_11435.
(7) (3R)-3-Hydroxyhexanoyl-[acyl-carrier protein] => trans-Hex-2-enoyl-[acp]. (3R)-3-Hydroxyhexanoyl-[acyl-carrier protein] <=> trans-Hex-2-enoyl-[acp] + H2O (R04954, EC 4.2.1.59). Catalysed by 3-hydroxyacyl-[acyl-carrier-protein] dehydratase: LNP04_09625; UDP-3-O-[3-hydroxymyristoyl] N-acetylglucosamine deacetylase / 3-hydroxyacyl-[acyl-carrier-protein] dehydratase: LNP04_06255.
(8) trans-Hex-2-enoyl-[acp] => Hexanoyl-[acp]. Hexanoyl-[acp] + NAD+ <=> trans-Hex-2-enoyl-[acp] + NADH + H+ (R04955, EC 1.3.1.9). Catalysed by enoyl-[acyl-carrier protein] reductase I: LNP04_01570; enoyl-[acyl-carrier protein] reductase II: LNP04_05185. Alternatively: Hexanoyl-[acp] + NADP+ <=> trans-Hex-2-enoyl-[acp] + NADPH + H+ (R04956, EC 1.3.1.10). Catalysed by enoyl-[acyl-carrier protein] reductase I: LNP04_01570.
(9) Hexanoyl-[acp] + Malonyl-[acyl-carrier protein] => 3-Oxooctanoyl-[acp]. Hexanoyl-[acp] + Malonyl-[acyl-carrier protein] <=> 3-Oxooctanoyl-[acp] + CO2 + Acyl-carrier protein (R04957, EC 2.3.1.179, 2.3.1.41). Catalysed by 3-oxoacyl-[acyl-carrier-protein] synthase I: LNP04_09660; 3-oxoacyl-[acyl-carrier-protein] synthase II: fabF, LNP04_09600.
(10) 3-Oxooctanoyl-[acp] => (3R)-3-Hydroxyoctanoyl-[acyl-carrier protein]. (3R)-3-Hydroxyoctanoyl-[acyl-carrier protein] + NADP+ <=> 3-Oxooctanoyl-[acp] + NADPH + H+ (R04536, EC 1.1.1.100). Catalysed by 3-oxoacyl-[acyl-carrier protein] reductase: fabG, LNP04_11435.
(11) (3R)-3-Hydroxyoctanoyl-[acyl-carrier protein] => trans-Oct-2-enoyl-[acp]. (3R)-3-Hydroxyoctanoyl-[acyl-carrier protein] <=> trans-Oct-2-enoyl-[acp] + H2O (R04537, EC 4.2.1.59). Catalysed by 3-hydroxyacyl-[acyl-carrier-protein] dehydratase: LNP04_09625; UDP-3-O-[3-hydroxymyristoyl] N-acetylglucosamine deacetylase / 3-hydroxyacyl-[acyl-carrier-protein] dehydratase: LNP04_06255.
(12) trans-Oct-2-enoyl-[acp] => Octanoyl-[acp]. Octanoyl-[acp] + NAD+ <=> trans-Oct-2-enoyl-[acp] + NADH + H+ (R04958, EC 1.3.1.9). Catalysed by enoyl-[acyl-carrier protein] reductase I: LNP04_01570; enoyl-[acyl-carrier protein] reductase II: LNP04_05185. Alternatively: Octanoyl-[acp] + NADP+ <=> trans-Oct-2-enoyl-[acp] + NADPH + H+ (R04959, EC 1.3.1.10). Catalysed by enoyl-[acyl-carrier protein] reductase I: LNP04_01570.
(13) Octanoyl-[acp] + Malonyl-[acyl-carrier protein] => 3-Oxodecanoyl-[acp]. Octanoyl-[acp] + Malonyl-[acyl-carrier protein] <=> 3-Oxodecanoyl-[acp] + CO2 + Acyl-carrier protein (R04960, EC 2.3.1.179, 2.3.1.41). Catalysed by 3-oxoacyl-[acyl-carrier-protein] synthase I: LNP04_09660; 3-oxoacyl-[acyl-carrier-protein] synthase II: fabF, LNP04_09600.
(14) 3-Oxodecanoyl-[acp] => (3R)-3-Hydroxydecanoyl-[acyl-carrier protein]. (3R)-3-Hydroxydecanoyl-[acyl-carrier protein] + NADP+ <=> 3-Oxodecanoyl-[acp] + NADPH (R04534, EC 1.1.1.100). Catalysed by 3-oxoacyl-[acyl-carrier protein] reductase: fabG, LNP04_11435.
(15) (3R)-3-Hydroxydecanoyl-[acyl-carrier protein] => trans-Dec-2-enoyl-[acp]. (3R)-3-Hydroxydecanoyl-[acyl-carrier protein] <=> trans-Dec-2-enoyl-[acp] + H2O (R04535, EC 4.2.1.59). Catalysed by 3-hydroxyacyl-[acyl-carrier-protein] dehydratase: LNP04_09625; UDP-3-O-[3-hydroxymyristoyl] N-acetylglucosamine deacetylase / 3-hydroxyacyl-[acyl-carrier-protein] dehydratase: LNP04_06255.
(16) trans-Dec-2-enoyl-[acp] => Decanoyl-[acp]. Decanoyl-[acp] + NAD+ <=> trans-Dec-2-enoyl-[acp] + NADH + H+ (R04961, EC 1.3.1.9). Catalysed by enoyl-[acyl-carrier protein] reductase I: LNP04_01570; enoyl-[acyl-carrier protein] reductase II: LNP04_05185. Alternatively: Decanoyl-[acp] + NADP+ <=> trans-Dec-2-enoyl-[acp] + NADPH + H+ (R04962, EC 1.3.1.10). Catalysed by enoyl-[acyl-carrier protein] reductase I: LNP04_01570.
(17) Decanoyl-[acp] + Malonyl-[acyl-carrier protein] => 3-Oxododecanoyl-[acp]. Decanoyl-[acp] + Malonyl-[acyl-carrier protein] <=> 3-Oxododecanoyl-[acp] + CO2 + Acyl-carrier protein (R04963, EC 2.3.1.179, 2.3.1.41). Catalysed by 3-oxoacyl-[acyl-carrier-protein] synthase I: LNP04_09660; 3-oxoacyl-[acyl-carrier-protein] synthase II: fabF, LNP04_09600.
(18) 3-Oxododecanoyl-[acp] => (3R)-3-Hydroxydodecanoyl-[acyl-carrier protein]. (3R)-3-Hydroxydodecanoyl-[acyl-carrier protein] + NADP+ <=> 3-Oxododecanoyl-[acp] + NADPH + H+ (R04964, EC 1.1.1.100). Catalysed by 3-oxoacyl-[acyl-carrier protein] reductase: fabG, LNP04_11435.
(19) (3R)-3-Hydroxydodecanoyl-[acyl-carrier protein] => trans-Dodec-2-enoyl-[acp]. (3R)-3-Hydroxydodecanoyl-[acyl-carrier protein] <=> trans-Dodec-2-enoyl-[acp] + H2O (R04965, EC 4.2.1.59). Catalysed by 3-hydroxyacyl-[acyl-carrier-protein] dehydratase: LNP04_09625; UDP-3-O-[3-hydroxymyristoyl] N-acetylglucosamine deacetylase / 3-hydroxyacyl-[acyl-carrier-protein] dehydratase: LNP04_06255.
(20) trans-Dodec-2-enoyl-[acp] => Dodecanoyl-[acyl-carrier protein]. Dodecanoyl-[acyl-carrier protein] + NAD+ <=> trans-Dodec-2-enoyl-[acp] + NADH + H+ (R04724, EC 1.3.1.9). Catalysed by enoyl-[acyl-carrier protein] reductase I: LNP04_01570; enoyl-[acyl-carrier protein] reductase II: LNP04_05185. Alternatively: Dodecanoyl-[acyl-carrier protein] + NADP+ <=> trans-Dodec-2-enoyl-[acp] + NADPH + H+ (R04725, EC 1.3.1.10). Catalysed by enoyl-[acyl-carrier protein] reductase I: LNP04_01570.
(21) Dodecanoyl-[acyl-carrier protein] + Malonyl-[acyl-carrier protein] => 3-Oxotetradecanoyl-[acp]. Dodecanoyl-[acyl-carrier protein] + Malonyl-[acyl-carrier protein] <=> 3-Oxotetradecanoyl-[acp] + CO2 + Acyl-carrier protein (R04726, EC 2.3.1.179, 2.3.1.41). Catalysed by 3-oxoacyl-[acyl-carrier-protein] synthase I: LNP04_09660; 3-oxoacyl-[acyl-carrier-protein] synthase II: fabF, LNP04_09600.
(22) 3-Oxotetradecanoyl-[acp] => (3R)-3-Hydroxytetradecanoyl-[acyl-carrier protein]. (3R)-3-Hydroxytetradecanoyl-[acyl-carrier protein] + NADP+ <=> 3-Oxotetradecanoyl-[acp] + NADPH + H+ (R04566, EC 1.1.1.100). Catalysed by 3-oxoacyl-[acyl-carrier protein] reductase: fabG, LNP04_11435.
(23) (3R)-3-Hydroxytetradecanoyl-[acyl-carrier protein] => trans-Tetradec-2-enoyl-[acp]. (3R)-3-Hydroxytetradecanoyl-[acyl-carrier protein] <=> trans-Tetradec-2-enoyl-[acp] + H2O (R04568, EC 4.2.1.59). Catalysed by 3-hydroxyacyl-[acyl-carrier-protein] dehydratase: LNP04_09625; UDP-3-O-[3-hydroxymyristoyl] N-acetylglucosamine deacetylase / 3-hydroxyacyl-[acyl-carrier-protein] dehydratase: LNP04_06255.
(24) trans-Tetradec-2-enoyl-[acp] => Tetradecanoyl-[acp]. Tetradecanoyl-[acp] + NAD+ <=> trans-Tetradec-2-enoyl-[acp] + NADH + H+ (R04966, EC 1.3.1.9). Catalysed by enoyl-[acyl-carrier protein] reductase I: LNP04_01570; enoyl-[acyl-carrier protein] reductase II: LNP04_05185. Alternatively: Tetradecanoyl-[acp] + NADP+ <=> trans-Tetradec-2-enoyl-[acp] + NADPH + H+ (R04967, EC 1.3.1.10). Catalysed by enoyl-[acyl-carrier protein] reductase I: LNP04_01570.
(25) Tetradecanoyl-[acp] + Malonyl-[acyl-carrier protein] => 3-Oxohexadecanoyl-[acp]. Tetradecanoyl-[acp] + Malonyl-[acyl-carrier protein] <=> 3-Oxohexadecanoyl-[acp] + CO2 + Acyl-carrier protein (R04968, EC 2.3.1.179, 2.3.1.41). Catalysed by 3-oxoacyl-[acyl-carrier-protein] synthase I: LNP04_09660; 3-oxoacyl-[acyl-carrier-protein] synthase II: fabF, LNP04_09600.
(26) 3-Oxohexadecanoyl-[acp] => (3R)-3-Hydroxypalmitoyl-[acyl-carrier protein]. (3R)-3-Hydroxypalmitoyl-[acyl-carrier protein] + NADP+ <=> 3-Oxohexadecanoyl-[acp] + NADPH + H+ (R04543, EC 1.1.1.100). Catalysed by 3-oxoacyl-[acyl-carrier protein] reductase: fabG, LNP04_11435.
(27) (3R)-3-Hydroxypalmitoyl-[acyl-carrier protein] => trans-Hexadec-2-enoyl-[acp]. (3R)-3-Hydroxypalmitoyl-[acyl-carrier protein] <=> trans-Hexadec-2-enoyl-[acp] + H2O (R04544, EC 4.2.1.59). Catalysed by 3-hydroxyacyl-[acyl-carrier-protein] dehydratase: LNP04_09625; UDP-3-O-[3-hydroxymyristoyl] N-acetylglucosamine deacetylase / 3-hydroxyacyl-[acyl-carrier-protein] dehydratase: LNP04_06255.
(28) trans-Hexadec-2-enoyl-[acp] => Hexadecanoyl-[acp]. Hexadecanoyl-[acp] + NAD+ <=> trans-Hexadec-2-enoyl-[acp] + NADH + H+ (R04969, EC 1.3.1.9). Catalysed by enoyl-[acyl-carrier protein] reductase I: LNP04_01570; enoyl-[acyl-carrier protein] reductase II: LNP04_05185. Alternatively: Hexadecanoyl-[acp] + NADP+ <=> trans-Hexadec-2-enoyl-[acp] + NADPH + H+ (R04970, EC 1.3.1.10). Catalysed by enoyl-[acyl-carrier protein] reductase I: LNP04_01570.

[Reaction sequence 2 (genes listed for only part of it)]
(1) Acetyl-CoA => Malonyl-CoA. ATP + Acetyl-CoA + HCO3- <=> ADP + Orthophosphate + Malonyl-CoA (R00742, EC 6.4.1.2). Catalysed by acetyl-CoA carboxylase, biotin carboxylase subunit: accC (LNP04_08955); acetyl-CoA carboxylase carboxyl transferase subunit alpha: LNP04_09020; acetyl-CoA carboxylase carboxyl transferase subunit beta: accD (LNP04_11610); acetyl-CoA carboxylase biotin carboxyl carrier protein: accB (LNP04_08950).
(2) Malonyl-CoA => Malonyl-[acyl-carrier protein]. Malonyl-CoA + Acyl-carrier protein <=> CoA + Malonyl-[acyl-carrier protein] (R01626, EC 2.3.1.39). Catalysed by [acyl-carrier-protein] S-malonyltransferase: fabD (LNP04_13065).
(3) From the substrate of step 1: Acetyl-CoA => Acetyl-[acyl-carrier protein]. Reaction R01624. No gene is listed for this step.
(4) Acetyl-[acyl-carrier protein] + Malonyl-[acyl-carrier protein] => Acetoacetyl-[acp]. Reaction R04355 (LNP04_09660, fabF, LNP04_09600), as in step 1 of reaction sequence 1.
- Alternative to steps 3-4: Acetyl-CoA + Malonyl-[acyl-carrier protein] => Acetoacetyl-[acp]. Acetyl-CoA + Malonyl-[acyl-carrier protein] <=> Acetoacetyl-[acp] + CoA + CO2 (R10707, EC 2.3.1.180). Catalysed by 3-oxoacyl-[acyl-carrier-protein] synthase III: LNP04_09485, LNP04_17080, LNP04_17440, LNP04_19335.

[Further reactions]
- (S)-3-Hydroxyhexadecanoyl-CoA <=> 3-Oxopalmitoyl-CoA. (S)-3-Hydroxyhexadecanoyl-CoA + NAD+ <=> 3-Oxopalmitoyl-CoA + NADH + H+ (R04737, EC 1.1.1.35). Catalysed by 3-hydroxyacyl-CoA dehydrogenase: LNP04_02405.
- 3-Oxopalmitoyl-CoA <=> Tetradecanoyl-CoA + Acetyl-CoA. Tetradecanoyl-CoA + Acetyl-CoA <=> CoA + 3-Oxopalmitoyl-CoA (R03991, EC 2.3.1.16). Catalysed by acetyl-CoA acyltransferase: LNP04_02415.
- (S)-3-Hydroxytetradecanoyl-CoA <=> 3-Oxotetradecanoyl-CoA. (S)-3-Hydroxytetradecanoyl-CoA + NAD+ <=> 3-Oxotetradecanoyl-CoA + NADH (R04739, EC 1.1.1.35). Catalysed by 3-hydroxyacyl-CoA dehydrogenase: LNP04_02405.
- 3-Oxotetradecanoyl-CoA <=> Lauroyl-CoA + Acetyl-CoA. Lauroyl-CoA + Acetyl-CoA <=> CoA + 3-Oxotetradecanoyl-CoA (R03858, EC 2.3.1.16). Catalysed by acetyl-CoA acyltransferase: LNP04_02415.
- (S)-3-Hydroxydodecanoyl-CoA <=> 3-Oxododecanoyl-CoA. (S)-3-Hydroxydodecanoyl-CoA + NAD+ <=> 3-Oxododecanoyl-CoA + NADH + H+ (R04741, EC 1.1.1.35). Catalysed by 3-hydroxyacyl-CoA dehydrogenase: LNP04_02405.
- 3-Oxododecanoyl-CoA <=> Decanoyl-CoA + Acetyl-CoA. Decanoyl-CoA + Acetyl-CoA <=> CoA + 3-Oxododecanoyl-CoA (R04742, EC 2.3.1.16). Catalysed by acetyl-CoA acyltransferase: LNP04_02415.
- (S)-Hydroxydecanoyl-CoA <=> 3-Oxodecanoyl-CoA. (S)-Hydroxydecanoyl-CoA + NAD+ <=> 3-Oxodecanoyl-CoA + NADH + H+ (R04743, EC 1.1.1.35). Catalysed by 3-hydroxyacyl-CoA dehydrogenase: LNP04_02405.
- 3-Oxodecanoyl-CoA <=> Octanoyl-CoA + Acetyl-CoA. Octanoyl-CoA + Acetyl-CoA <=> CoA + 3-Oxodecanoyl-CoA (R03778, EC 2.3.1.16). Catalysed by acetyl-CoA acyltransferase: LNP04_02415.
- (S)-3-Hydroxyoctanoyl-CoA <=> 3-Oxooctanoyl-CoA. (S)-3-Hydroxyoctanoyl-CoA + NAD+ <=> 3-Oxooctanoyl-CoA + NADH + H+ (R04745, EC 1.1.1.35). Catalysed by 3-hydroxyacyl-CoA dehydrogenase: LNP04_02405.
- 3-Oxooctanoyl-CoA <=> Hexanoyl-CoA + Acetyl-CoA. Hexanoyl-CoA + Acetyl-CoA <=> CoA + 3-Oxooctanoyl-CoA (R04747, EC 2.3.1.16). Catalysed by acetyl-CoA acyltransferase: LNP04_02415.
- (S)-Hydroxyhexanoyl-CoA <=> 3-Oxohexanoyl-CoA. (S)-Hydroxyhexanoyl-CoA + NAD+ <=> 3-Oxohexanoyl-CoA + NADH + H+ (R04748, EC 1.1.1.35). Catalysed by 3-hydroxyacyl-CoA dehydrogenase: LNP04_02405.
- 3-Oxohexanoyl-CoA <=> Butanoyl-CoA + Acetyl-CoA. Acetyl-CoA + Butanoyl-CoA <=> CoA + 3-Oxohexanoyl-CoA (R01177, EC 2.3.1.16, 2.3.1.9). Catalysed by acetyl-CoA C-acetyltransferase: LNP04_03015; acetyl-CoA acyltransferase: LNP04_02415.
- (S)-3-Hydroxybutanoyl-CoA <=> Acetoacetyl-CoA. (S)-3-Hydroxybutanoyl-CoA + NAD+ <=> Acetoacetyl-CoA + NADH + H+ (R01975, EC 1.1.1.35). Catalysed by 3-hydroxyacyl-CoA dehydrogenase: LNP04_02405.
- Acetoacetyl-CoA <=> Acetyl-CoA. 2 Acetyl-CoA <=> CoA + Acetoacetyl-CoA (R00238, EC 2.3.1.16, 2.3.1.9). Catalysed by acetyl-CoA C-acetyltransferase: LNP04_03015; acetyl-CoA acyltransferase: LNP04_02415.
- Hexadecanoic acid => Palmitoyl-CoA. ATP + Hexadecanoic acid + CoA <=> AMP + Palmitoyl-CoA + Diphosphate (R01280, EC 6.2.1.3). Catalysed by long-chain-fatty-acid---CoA ligase: LNP04_16290, LNP04_18795.
- Hexadecanoyl-[acp] => 3-Oxostearoyl-[acp]. Hexadecanoyl-[acp] + Malonyl-[acyl-carrier protein] <=> 3-Oxostearoyl-[acp] + Acyl-carrier protein + CO2 (R07762, EC 2.3.1.179, 2.3.1.41). Catalysed by 3-oxoacyl-[acyl-carrier-protein] synthase I: LNP04_09660; 3-oxoacyl-[acyl-carrier-protein] synthase II: fabF, LNP04_09600.
- 3-Oxostearoyl-[acp] => (3R)-3-Hydroxyoctadecanoyl-[acyl-carrier protein]. 3-Oxostearoyl-[acp] + NADPH + H+ <=> (3R)-3-Hydroxyoctadecanoyl-[acyl-carrier protein] + NADP+ (R07763, EC 1.1.1.100). Catalysed by 3-oxoacyl-[acyl-carrier protein] reductase: fabG, LNP04_11435.
- (3R)-3-Hydroxyoctadecanoyl-[acyl-carrier protein] => (2E)-Octadecenoyl-[acp]. (3R)-3-Hydroxyoctadecanoyl-[acyl-carrier protein] <=> (2E)-Octadecenoyl-[acp] + H2O (R07764, EC 2.3.1.-, 4.2.1.-). Catalysed by 3-hydroxyacyl-[acyl-carrier-protein] dehydratase: LNP04_09625.
- (2E)-Octadecenoyl-[acp] => Octadecanoyl-[acyl-carrier protein]. (2E)-Octadecenoyl-[acp] + NADH + H+ <=> Octadecanoyl-[acyl-carrier protein] + NAD+ (R07765, EC 1.3.1.9). Catalysed by enoyl-[acyl-carrier protein] reductase I: LNP04_01570; enoyl-[acyl-carrier protein] reductase II: LNP04_05185.
- Links Octadecanoyl-[acyl-carrier protein] and Oleoyl-[acyl-carrier protein]. Octadecanoyl-[acyl-carrier protein] + 2 Reduced ferredoxin + Oxygen + 2 H+ <=> Oleoyl-[acyl-carrier protein] + 2 Oxidized ferredoxin + 2 H2O (R03370, EC 1.14.19.2). Catalysed by acyl-[acyl-carrier protein] desaturase: LNP04_01830.

Name of this pathway: Fatty acid metabolism - Chryseobacterium sp. C-71
KEGG pathway ctur01212
Class: Pathway map

[Modules complete in this genome]
- beta-Oxidation, acyl-CoA synthesis (M00086)
- Fatty acid biosynthesis, initiation (M00082)
- Fatty acid biosynthesis, elongation (M00083)
